One subsystem of iJN1463_naringenin_corrected (SBGlab/introduccion_a_FLYCOP), a genome-scale metabolic model of Pseudomonas putida KT2440: 3 reactions and 3 genes.
The model file names no subsystems; reactions are grouped by the subsystem or pathway that their identifiers have in BiGG, VMH, KEGG or MetaCyc, so a group may be only a fragment of its pathway.

1. 4-hydroxybenzaldehyde dehydrogenase, EC 1.2.1.28, 1.2.1.64
   4-Hydroxybenzaldehyde + H2O + NAD+ -> 4-Hydroxybenzoate + 2 H+ + NADH  (cytosol)
   Genes: PP_3357

2. Benzyl alcohol dehydrogenase, EC 1.1.1.1, 1.1.1.21, 1.1.1.90
   Benzyl alcohol + NAD+ -> Benzaldehyde + H+ + NADH  (cytosol)
   Genes: pWW0_128

3. Benzaldehyde dehydrogenase, EC 1.2.1.28, 1.2.1.29
   Benzaldehyde + H2O + NAD+ -> Benzoate + 2 H+ + NADH  (cytosol)
   Genes: pWW0_131

Genes: pWW0_131, PP_3357, pWW0_128

Subsystem: Aromatic Compound degradation